folate polyglutamylation in Ectocarpus
Subsystem of phaeogem Ectocarpus sp3 FEMALE, a genome-scale metabolic model of Ectocarpus. It holds 5 reactions and 13 genes.

reaction | equation | compartment | EC | gene rule | PMID
FPGS | a tetrahydrofolate + L-glutamate + ATP -> a tetrahydrofolate + ADP + phosphate | cytosol | - | (Ecto_sp3_F_contig1108_958_1) or (Ecto_sp3_F_contig4525_11679_1) or (Ecto_sp3_F_contig1967_5793_1) or (Ecto_sp3_F_contig7037_15130_1) or (Ecto_sp3_F_contig8499_16681_1) or (Ecto_sp3_F_contig6711_14788_1) or (Ecto_sp3_F_contig1967_5793_1 and Ecto_sp3_F_contig3221_9335_1) | -
Formate:tetrahydrofolate ligase (ADP-forming) | a tetrahydrofolate + ATP + formate -> an N10-formyltetrahydrofolate + ADP + phosphate | cytosol | - | (Ecto_sp3_F_contig1833_5245_1) or (Ecto_sp3_F_contig19965_5910_1) or (Ecto_sp3_F_contig1039_424_1) | -
FORMYLTHFGLUSYNTH-RXN | an N10-formyltetrahydrofolate + L-glutamate + ATP -> an N10-formyltetrahydrofolate + ADP + phosphate | cytosol | - | (Ecto_sp3_F_contig4525_11679_1) or (Ecto_sp3_F_contig7037_15130_1) or (Ecto_sp3_F_contig1108_958_1) or (Ecto_sp3_F_contig8499_16681_1) or (Ecto_sp3_F_contig6711_14788_1) or (Ecto_sp3_F_contig1967_5793_1) or (Ecto_sp3_F_contig1967_5793_1 and Ecto_sp3_F_contig3221_9335_1) | -
5,10-Methylenetetrahydrofolate:glycine hydroxymethyltransferase | L-serine + a tetrahydrofolate <-> glycine + a 5,10-methylenetetrahydrofolate + H2O | cytosol | - | (Ecto_sp3_F_contig4235_11182_1) or (Ecto_sp3_F_contig2436_7340_1) or (Ecto_sp3_F_contig1193_1572_1) | -
RXN0-2921 | a 5,10-methylenetetrahydrofolate + L-glutamate + ATP -> a 5,10-methylenetetrahydrofolate + ADP + phosphate | cytosol | - | (Ecto_sp3_F_contig1108_958_1) or (Ecto_sp3_F_contig8499_16681_1) or (Ecto_sp3_F_contig7037_15130_1) or (Ecto_sp3_F_contig1967_5793_1) or (Ecto_sp3_F_contig6711_14788_1) or (Ecto_sp3_F_contig4525_11679_1) or (Ecto_sp3_F_contig1967_5793_1 and Ecto_sp3_F_contig3221_9335_1) | -